Lysine biosynthesis in Streptococcus agalactiae serotype Ia (strain ATCC 27591 / A909 / CDC SS700)
Subsystem of Path2Models BMID000000140256, a genome-scale metabolic model of Streptococcus agalactiae serotype Ia (strain ATCC 27591 / A909 / CDC SS700). It holds 7 reactions and 11 genes.
The model assigns no subsystems; reactions are grouped by the KEGG pathway of their KEGG reaction, so a group may be only a fragment of its pathway. Arrows are two-way because the pipeline did not curate directions.

1. ATP:L-aspartate 4-phosphotransferase, EC 2.7.2.4
   ATP + L-aspartate(1-) <=> 4-phosphonato-L-aspartic acid(2-) + ADP  (intracellular)
   Genes: SAK_0414 or MetaCyc_GHD7_414_MONOMER
   KEGG R00480

2. L-Aspartate-4-semialdehyde:NADP+ oxidoreductase (phosphorylating), EC 1.2.1.11
   H(+) + 4-phosphonato-L-aspartic acid(2-) + NADPH <=> L-aspartate 4-semialdehyde + NADP(+) + phosphate  (intracellular)
   Genes: SAK_1141 or MetaCyc_GHD7_1142_MONOMER
   KEGG R02291

3. L-Homoserine:NAD+ oxidoreductase, EC 1.1.1.3
   H(+) + NADH(2-) + L-aspartate 4-semialdehyde <=> L-homoserine zwitterion + NAD(+)  (intracellular)
   Genes: SAK_1205
   KEGG R01773

4. L-homoserine:NADP+ oxidoreductase, EC 1.1.1.3
   H(+) + L-aspartate 4-semialdehyde + NADPH <=> L-homoserine zwitterion + NADP(+)  (intracellular)
   Genes: SAK_1205 or MetaCyc_GHD7_1206_MONOMER
   KEGG R01775

5. UDP-N-acetylmuramoyl-L-alanyl-D-glutamyl-meso-2,6-diaminoheptanedioate:D-alanyl-D-alanine ligase(ADP-forming), EC 6.3.2.10, 6.3.2.15
   H(+) + UDP-N-acetylmuramoyl-L-alanyl-D-glutamyl-6-carboxy-L-lysyl-D-alanyl-D-alanine + ADP + phosphate <=> UDP-N-acetylmuramoyl-L-alanyl-D-gamma-glutamyl-meso-2,6-diaminoheptanedioate(4-) + ATP + D-alanyl-D-alanine  (intracellular)
   Genes: SAK_0893 or MetaCyc_GHD7_894_MONOMER
   KEGG R04617

6. UDP-N-acetylmuramoyl-L-alanyl-D-glutamate:(L)-meso-2,6-diaminoheptanedioate gamma-ligase (ADP-forming), EC 6.3.2.13
   H(+) + UDP-N-acetylmuramoyl-L-alanyl-D-gamma-glutamyl-meso-2,6-diaminoheptanedioate(4-) + ADP + phosphate <=> ATP + meso-2,6-diaminopimelic acid dizwitterion + UDP-N-acetylmuramoyl-L-alanyl-D-glutamate(4-)  (intracellular)
   Genes: SAK_1007 or MetaCyc_GHD7_1425_MONOMER
   KEGG R02788

7. R04467, EC 2.6.1.-
   (S)-2-acetamido-6-oxopimelate(2-) + L-glutamate <=> N-acetyl-LL-2,6-diaminopimelate(1-) + 2-oxoglutarate  (intracellular)
   Genes: SAK_0052
   KEGG R04467